# Cardiolipin Biosynthesis CL(i-14:0/i-15:0/a-21:0/22:0) (PW538678)

Organism: Mus musculus
Category: Metabolic
Propagated by homology from PW450005

## Description
Cardiolipin (CL) is an important component of the inner mitochondrial membrane where it constitutes about 20% of the total lipid composition. It is essential for the optimal function of numerous enzymes that are involved in mitochondrial energy metabolism (Wikipedia). Cardiolipin biosynthesis occurs mainly in the mitochondria, but there also exists an alternative synthesis route for CDP-diacylglycerol that takes place in the endoplasmic reticulum. This second route may supplement this pathway. All membrane-localized enzymes are coloured dark green in the image. First, dihydroxyacetone phosphate (or glycerone phosphate) from glycolysis is used by the cytosolic enzyme glycerol-3-phosphate dehydrogenase [NAD(+)] to synthesize sn-glycerol 3-phosphate. Second, the mitochondrial outer membrane enzyme glycerol-3-phosphate acyltransferase esterifies an acyl-group to the sn-1 position of sn-glycerol 3-phosphate to form 1-acyl-sn-glycerol 3-phosphate (lysophosphatidic acid or LPA). Third, the enzyme 1-acyl-sn-glycerol-3-phosphate acyltransferase converts LPA into phosphatidic acid (PA or 1,2-diacyl-sn-glycerol 3-phosphate) by esterifying an acyl-group to the sn-2 position of the glycerol backbone. PA is then transferred to the inner mitochondrial membrane to continue cardiolipin synthesis. Fourth, magnesium-dependent phosphatidate cytidylyltransferase catalyzes the conversion of PA into CDP-diacylglycerol. Fifth, CDP-diacylglycerol--glycerol-3-phosphate 3-phosphatidyltransferase synthesizes phosphatidylglycerophosphate (PGP). Sixth, phosphatidylglycerophosphatase and protein-tyrosine phosphatase dephosphorylates PGP to form phosphatidylglycerol (PG). Last, cardiolipin synthase catalyzes the synthesis of cardiolipin by transferring a phosphatidyl group from a second CDP-diacylglycerol to PG. It requires a divalent metal cation cofactor.

## Proteins
Glycerol-3-phosphate dehydrogenase [NAD(+)], cytoplasmic (Gpd1, P13707); Glycerol-3-phosphate dehydrogenase [NAD(+)], cytoplasmic (Gpd1, Q5DTS5); 1-Acyl-sn-glycerol-3-phosphate acyltransferase epsilon (Agpat5, Q9D1E8); 1-acyl-sn-glycerol-3-phosphate acyltransferase epsilon (Agpat5, Q8CGN6); Phosphatidate cytidylyltransferase 2 (Cds2, Q99L43); Phosphatidate cytidylyltransferase 2 (Cds2, Q6NSU1); CDP-diacylglycerol--glycerol-3-phosphate 3-phosphatidyltransferase, mitochondrial (Pgs1, Q8BHF7); CDP-diacylglycerol--glycerol-3-phosphate 3-phosphatidyltransferase, mitochondrial (Pgs1, Q8R4R7); Phosphatidylglycerophosphatase and protein-tyrosine phosphatase 1 (Ptpmt1, Q66GT5); Phosphatidylglycerophosphatase and protein-tyrosine phosphatase 1 (Ptpmt1, Q9D622); Glycerol-3-phosphate acyltransferase; Cardiolipin synthase

## Genes in the diagram
Gpam, Crls1

## Metabolites
CDP-DG(i-14:0/i-15:0); Coenzyme A; Cytidine monophosphate; Cytidine triphosphate; Dihydroxyacetone phosphate; Glycerol 3-phosphate; Hydrogen Ion; Isopentadecanoyl-CoA; Isotetradecanoyl-CoA; LysoPA(i-14:0/0:0); NAD; NADH; PA(i-14:0/i-15:0); PG(16:0/16:0); PGP(i-14:0/i-15:0); Phosphate; Pyrophosphate; Water

## Reactions among these elements
1. Dihydroxyacetone phosphate + NADH => Glycerol 3-phosphate + NAD; catalysed by Glycerol-3-phosphate dehydrogenase [NAD(+)], cytoplasmic (Gpd1)
2. Isotetradecanoyl-CoA + Glycerol 3-phosphate => Coenzyme A + LysoPA(i-14:0/0:0); catalysed by Glycerol-3-phosphate acyltransferase
3. LysoPA(i-14:0/0:0) + Isopentadecanoyl-CoA => PA(i-14:0/i-15:0) + Coenzyme A; catalysed by 1-Acyl-sn-glycerol-3-phosphate acyltransferase epsilon
4. Cytidine triphosphate + PA(i-14:0/i-15:0) => Pyrophosphate + CDP-DG(i-14:0/i-15:0); catalysed by Phosphatidate cytidylyltransferase 2
5. CDP-DG(i-14:0/i-15:0) + Glycerol 3-phosphate => PGP(i-14:0/i-15:0) + Cytidine monophosphate; catalysed by CDP-diacylglycerol--glycerol-3-phosphate 3-phosphatidyltransferase, mitochondrial